# ABC transporters - Thermotoga sp. RQ7
KEGG pathway thr02010
Organism: Thermotoga sp. RQ7 (Prokaryotes > Bacteria > Thermotogota > Thermotoga)
Derived from the reference map by orthology, which does not show that the pathway is active here.
Class: Environmental Information Processing > Membrane transport

Interactions and regulation (reference wiring, genes placed by orthology)
  Key: -> activation, -| inhibition, => induced expression, =| repressed expression, --- binding, -+- dissociation, ..> indirect effect, -/- lost interaction, ... state change.
  Orthophosphate is linked to the complex of pstB + TRQ7_08030 [pstA] + TRQ7_08025 [pstC] + TRQ7_08020 [pstS] (relation type not given)
  Spermidine/Putrescine is linked to the complex of TRQ7_07570 [potA] + TRQ7_07565 [potB] + TRQ7_07560 [potC] + TRQ7_07575 [potD] (relation type not given)
  L-Arginine/L-Lysine/L-Histidine is linked to the complex of TRQ7_01820 [artP] + TRQ7_01825 [artQ] + TRQ7_01830 [artR] (relation type not given)
  Lipopolysaccharide is linked to TRQ7_09055 [lptB] (relation type not given)
  Maltose/Maltodextrin is linked to the complex of TRQ7_07955 [msmX]/TRQ7_08175 [msmX] + TRQ7_05245 [malG]/TRQ7_08320 [malG] + TRQ7_05250 [malF]/TRQ7_08315 [malF] + TRQ7_05255 [malE]/TRQ7_08310 [malE] (relation type not given)
  Galactose oligosaccharide/Cyclomaltodextrin/Maltodextrin is linked to TRQ7_07955 [msmX]/TRQ7_08175 [msmX] (relation type not given)
  L-Valine/L-Leucine/L-Isoleucine is linked to the complex of TRQ7_08615 [livF] + livG + TRQ7_08625 [livM] + TRQ7_08630 [livH] + TRQ7_08635 [livK] (relation type not given)
  Melibiose/Raffinose/Isomaltotriose is linked to TRQ7_07955 [msmX]/TRQ7_08175 [msmX] (relation type not given)
  Mannitol/D-Sorbitol is linked to TRQ7_07955 [msmX]/TRQ7_08175 [msmX] (relation type not given)
  Sucrose/Maltose/alpha,alpha-Trehalose is linked to TRQ7_07955 [msmX]/TRQ7_08175 [msmX] (relation type not given)
  Digalacturonate is linked to the complex of TRQ7_02700 [aguG] + TRQ7_02695 [aguF] + TRQ7_02690 [aguE] (relation type not given)
  alpha,alpha-Trehalose/Maltose is linked to the complex of TRQ7_05315 [thuG] + TRQ7_05320 [thuF] + TRQ7_05325 [thuE] (relation type not given)
  Cellobiose is linked to TRQ7_07955 [msmX]/TRQ7_08175 [msmX] (relation type not given)
  Chitobiose is linked to the complex of TRQ7_00590 [chiG] + TRQ7_00595 [chiF] + TRQ7_00600 [chiE] (relation type not given)
  alpha-1,5-L-Arabinobiose/alpha-1,5-L-Arabinotriose/alpha-1,5-L-Arabinotetraose is linked to TRQ7_07955 [msmX]/TRQ7_08175 [msmX] (relation type not given)
  Chitobiose is linked to TRQ7_07955 [msmX]/TRQ7_08175 [msmX] (relation type not given)
  D-Glucose/D-Mannose is linked to TRQ7_07955 [msmX]/TRQ7_08175 [msmX] (relation type not given)
  Adenosine/Inosine/Uridine is linked to the complex of TRQ7_04460 [bmpA] + TRQ7_04445 [nupC] + TRQ7_04455 [nupA] + TRQ7_04450 [nupB] (relation type not given)
  Zinc cation is linked to the complex of TRQ7_04350 [znuC] + TRQ7_04345 [znuB] + TRQ7_04355 [znuA] (relation type not given)
  AI-2/D-Ribose/D-Xylose is linked to the complex of TRQ7_05300 [rbsA]/TRQ7_03415 [rbsA]/TRQ7_04395 [rbsA] + TRQ7_05305 [rbsC]/TRQ7_03420 [rbsC]/TRQ7_04410 [rbsC] + TRQ7_05310 [rbsB]/TRQ7_03425 [rbsB]/TRQ7_04400 [rbsB] (relation type not given)
  Biotin is linked to TRQ7_00655 [bioY] (relation type not given)
  Biotin is linked to the complex of TRQ7_05440 [ecfT] + TRQ7_05055 [ecfA1] + TRQ7_00655 [bioY] + TRQ7_03785 [ecfA2] (relation type not given)
  Inositol 1-phosphate is linked to the complex of TRQ7_02745 [inoK] + TRQ7_02750 [inoG] + TRQ7_02755 [inoF] + TRQ7_02760 [inoE] (relation type not given)

Genes
  TRQ7_07575: spermidine/putrescine ABC transporter substrate-binding protein [K11069]
  TRQ7_07560: spermidine/putrescine ABC transporter permease [K11070]
  TRQ7_07565: spermidine/putrescine ABC transporter permease [K11071]
  TRQ7_07570: spermidine/putrescine ABC transporter ATP-binding protein [K11072; EC 7.6.2.11]
  TRQ7_05255: sugar ABC transporter substrate-binding protein [K10108]
  TRQ7_08310: sugar ABC transporter substrate-binding protein [K10108]
  TRQ7_05250: maltose ABC transporter permease [K10109]
  TRQ7_08315: maltose ABC transporter permease [K10109]
  TRQ7_05245: maltose ABC transporter permease [K10110]
  TRQ7_08320: maltose ABC transporter permease [K10110]
  TRQ7_07955: glycerol-3-phosphate ABC transporter ATP-binding protein [K10112; EC 7.5.2.-]
  TRQ7_08175: sugar ABC transporter ATP-binding protein [K10112; EC 7.5.2.-]
  TRQ7_02690: sugar ABC transporter substrate-binding protein [K17241]
  TRQ7_02695: sugar ABC transporter permease [K17242]
  TRQ7_02700: sugar ABC transporter permease [K17243]
  TRQ7_05325: ABC transporter substrate-binding protein [K10236]
  TRQ7_05320: ABC transporter permease [K10237]
  TRQ7_05315: sugar ABC transporter permease [K10238]
  TRQ7_00600: sugar ABC transporter substrate-binding protein [K17244]
  TRQ7_00595: lactose ABC transporter permease [K17245]
  TRQ7_00590: sugar ABC transporter permease [K17246]
  TRQ7_04460: membrane protein [K07335]
  TRQ7_04450: sugar ABC transporter permease [K23535]
  TRQ7_04445: branched-chain amino acid ABC transporter permease [K23536]
  TRQ7_04455: heme ABC transporter ATP-binding protein [K23537]
  TRQ7_05310: LacI family transcriptional regulator [K10439]
  TRQ7_03425: LacI family transcriptional regulator [K10439]
  TRQ7_04400: sugar ABC transporter substrate-binding protein [K10439]
  TRQ7_05305: ribose ABC transporter permease [K10440]
  TRQ7_03420: ribose ABC transporter permease [K10440]
  TRQ7_04410: ribose ABC transporter permease [K10440]
  TRQ7_05300: D-ribose transporter ATP-binding protein [K10441; EC 7.5.2.7]
  TRQ7_03415: D-ribose transporter ATP-binding protein [K10441; EC 7.5.2.7]
  TRQ7_04395: D-ribose transporter ATP-binding protein [K10441; EC 7.5.2.7]
  TRQ7_02760: sugar ABC transporter substrate-binding protein [K17237]
  TRQ7_02755: ABC transporter [K17238]
  TRQ7_02750: sugar ABC transporter permease [K17239]
  TRQ7_02745: sugar ABC transporter ATP-binding protein [K17240]
  TRQ7_08020: phosphate ABC transporter substrate-binding protein [K02040]
  TRQ7_08025: phosphate ABC transporter permease [K02037]
  TRQ7_08030: phosphate ABC transporter permease [K02038]
  pstB (TRQ7_08035): phosphate ABC transporter ATP-binding protein [K02036; EC 7.3.2.1]
  TRQ7_01820: amino acid ABC transporter substrate-binding protein [K23059]
  TRQ7_01825: nickel transporter [K17077]
  TRQ7_01830: amino acid ABC transporter ATPase [K23060; EC 7.4.2.1]
  TRQ7_08635: branched-chain amino acid ABC transporter substrate-binding protein [K01999]
  TRQ7_08630: ABC transporter permease [K01997]
  TRQ7_08625: ABC transporter permease [K01998]
  livG (TRQ7_08620): leucine/isoleucine/valine transporter ATP-binding subunit [K01995]
  TRQ7_08615: amino acid ABC transporter ATPase [K01996]
  TRQ7_04355: metal ABC transporter substrate-binding protein [K09815]
  TRQ7_04345: metal ABC transporter permease [K09816]
  TRQ7_04350: metal ABC transporter ATP-binding protein [K09817; EC 7.2.2.20]
  TRQ7_00655: biotin transporter BioY [K03523]
  TRQ7_05440: cobalt transporter [K16785]
  TRQ7_05055: cobalt ABC transporter [K16786; EC 7.-.-.-]
  TRQ7_03785: ABC transporter ATP-binding protein [K16787; EC 7.-.-.-]
  TRQ7_09055: ABC transporter [K06861; EC 7.5.2.5]
  TRQ7_08060: multidrug ABC transporter ATPase [K18889]
  TRQ7_04740: ABC transporter ATP-binding protein [K18890]
  TRQ7_03390: multidrug ABC transporter ATP-binding protein [K18887]
  TRQ7_03385: multidrug ABC transporter ATP-binding protein [K18888]
